One subsystem of 999420.3 (emmamglass/ProbioticsAndWomensHealth), a genome-scale metabolic model of Parabacteroides merdae CL03T12C32: 8 reactions and 9 genes.
The model file names no subsystems; reactions are grouped by the subsystem or pathway that their identifiers have in BiGG, VMH, KEGG or MetaCyc, so a group may be only a fragment of its pathway.
The model names genes by KEGG entries, such as pdi:BDI_3392. These are probably homologs, not this organism's own genes.

1. 2-Oxobutanoate formate lyase, EC 2.3.1.-, 2.3.1.54
   CoA + 2-Oxobutyrate <-> Propionyl-CoA + Formate  (cytosol)
   Genes: pdi:BDI_3392 or elim:B2M23_04510

2. Propionyladenylate:Coa Propionyltransferase, EC 6.2.1.1, 6.2.1.17
   CoA + Propionyladenylate <-> AMP + H+ + Propionyl-CoA  (cytosol)
   Genes: pdi:BDI_2255 or rch:RUM_09930

3. Propanoate:CoA ligase (ADP-forming), EC 6.2.1.13
   Propionate + ATP + CoA <-> ADP + Phosphate + Propionyl-CoA  (cytosol)
   Genes: pyc:TQ32_03300

4. PTAALT-RXN, EC 2.3.1.-, 2.3.1.222, 2.3.1.8
   Phosphate + Propionyl-CoA <-> Propionyl phosphate + CoA  (cytosol)
   Genes: parc:CI960_22940

5. ATP:propanoate phosphotransferase, EC 2.7.2.1, 2.7.2.15
   ATP + Propionate <-> ADP + Propionyl phosphate  (cytosol)
   Genes: pdi:BDI_3370

6. ATP:propanoate adenyltransferase, EC 6.2.1.1, 6.2.1.17
   Propionate + ATP -> Propionyladenylate + PPi  (cytosol)
   Genes: pdi:BDI_2255 or rch:RUM_09930

7. Glycerone-Phosphate Phosphate-Lyase (Methylglyoxal-Forming), EC 4.2.3.3
   Glycerone-phosphate -> Phosphate + 2-Oxopropanal  (cytosol)
   Genes: pdi:BDI_2060

8. R02528, EC 1.1.1.-
   NADPH + H+ + 2-Oxopropanal <-> Acetol + NADP  (cytosol)
   Genes: pdi:BDI_0696

Genes: pdi:BDI_3392, elim:B2M23_04510, pdi:BDI_2255, rch:RUM_09930, pdi:BDI_0696, pyc:TQ32_03300, pdi:BDI_2060, parc:CI960_22940, pdi:BDI_3370

Subsystem: Propanoate metabolism